guanosine ribonucleotides de novo biosynthesis in Streptococcus gordonii str. Challis substr. CH1
Subsystem of Generated by homology with MetaCyc database (JunGeng/Microbiota-D3), a genome-scale metabolic model of Streptococcus gordonii str. Challis substr. CH1. It holds 3 reactions and 3 genes.

1. IMP dehydrogenase;inosine-5'-monophosphate dehydrogenase;inosine 5'-monophosphate dehydrogenase, EC 1.1.1.205
   IMP + NAD+ + H2O ⇌ NADH + H+ + XMP  (system)
   Genes: guaB
   Rhea 11711; KEGG R01130

2. GMP synthase;xanthosine-5'-phosphate:L-glutamine amido-ligase (AMP-forming), EC 6.3.5.2
   ATP + L-glutamine + H2O + XMP → AMP + L-glutamate + GMP + diphosphate + 2 H+  (system)
   Genes: WP_012000531.1
   Rhea 11681; KEGG R01231

3. GMP kinase;guanylate kinase, EC 2.7.4.8
   ATP + GMP ⇌ ADP + GDP  (system)
   Genes: WP_012000088.1
   Rhea 20780; KEGG R00332

Genes: guaB, WP_012000088.1, WP_012000531.1